One subsystem of Gut microbiome atlas model msp_0744, a genome-scale metabolic model of Acidaminococcus sp. CAG:542 (metagenomic species pangenome msp_0744): 8 reactions.
The model file names no subsystems; reactions are grouped by the subsystem or pathway that their identifiers have in BiGG, VMH, KEGG or MetaCyc, so a group may be only a fragment of its pathway.

1. GTP 7,8-8,9-dihydrolase (pyrophosphate-forming), EC 3.5.4.25
   3 H2O + GTP → PPi + Formate + H+ + 2,5-Diamino-6-(5'-phosphoribosylamino)-4-pyrimidineone  (cytosol)

2. 2,5-Diamino-6-hydroxy-4-(5-phosphoribosylamino)-pyrimidine, EC 3.5.4.26
   H2O + H+ + 2,5-Diamino-6-(5'-phosphoribosylamino)-4-pyrimidineone → NH3 + 5-Amino-6--5-phosphoribosylaminouracil  (cytosol)

3. 5-amino-6-(5-phosphoribitylamino)uracil:NADP+ 1'-oxidoreductase, EC 1.1.1.193
   NADPH + H+ + 5-Amino-6--5-phosphoribosylaminouracil → NADP + 5-Amino-6--5-phosphoribitylaminouracil  (cytosol)

4. pyrimidine phosphatase, EC 3.1.3.-
   H2O + 5-Amino-6--5-phosphoribitylaminouracil → Phosphate + H+ + 4--1-D-Ribitylamino-5-aminouracil  (cytosol)

5. 6,7-Dimethyl-8-(1-D-ribityl)lumazine:6,7-dimethyl-8-(1-D-ribityl), EC 2.5.1.9
   4--1-D-Ribitylamino-5-aminouracil + 3-4-dihydroxy-2-butanone4-phosphate ⇌ 2 H2O + Phosphate + H+ + 6-7-Dimethyl-8--1-D-ribityllumazine  (cytosol)

6. ATP:riboflavin 5'-phosphotransferase, EC 2.7.1.26
   ATP + Riboflavin → ADP + FMN  (cytosol)

7. ATP:FMN adenylyltransferase, EC 2.7.7.2
   ATP + FMN → PPi + FAD  (cytosol)

8. 3,4-Dihydroxy-2-butanone 4-phosphate synthase, EC 4.1.99.12
   D-Ribulose5-phosphate → Formate + H+ + 3-4-dihydroxy-2-butanone4-phosphate  (cytosol)

Subsystem: Riboflavin metabolism